Biotin metabolism in Solitalea canadensis (strain ATCC 29591 / DSM 3403 / NBRC 15130 / NCIMB 12057 / USAM 9D)
Subsystem of Path2Models BMID000000142222, a genome-scale metabolic model of Solitalea canadensis (strain ATCC 29591 / DSM 3403 / NBRC 15130 / NCIMB 12057 / USAM 9D). It holds 13 reactions and 11 genes.
The model assigns no subsystems; reactions are grouped by the KEGG pathway of their KEGG reaction, so a group may be only a fragment of its pathway. Arrows are two-way because the pipeline did not curate directions.

- H(+) + AMP + Holo-[carboxylase] <=> biotinyl-5'-AMP + Apo-[carboxylase] in the intracellular. Biotinyl-5'-AMP:apo-[carboxylase] ligase (AMP-forming) (EC 6.3.4.10, 6.3.4.11, 6.3.4.15, 6.3.4.9), encoded by Solca_4108.
- H(+) + ATP + biotin <=> diphosphate(3-) + biotinyl-5'-AMP in the intracellular. biotin:CoA ligase (AMP-forming) (EC 6.2.1.11, 6.3.4.10, 6.3.4.11, 6.3.4.15, 6.3.4.9), encoded by Solca_4108.
- 2 H(+) + dethiobiotin(1-) + 2 S-adenosyl-L-methionine + 2 e(-) + a sulfur acceptor <=> biotin + 2 5'-deoxyadenosine + 2 L-methionine zwitterion in the intracellular. dethiobiotin:sulfur sulfurtransferase (EC 2.8.1.6), encoded by Solca_1841.
- 3 H(+) + dethiobiotin(1-) + ADP + phosphate <=> 7,8-diaminononanoate cation + CO(2) + ATP in the intracellular. 7,8-Diaminononanoate:carbon-dioxide cyclo-ligase (EC 6.3.3.3), encoded by Solca_1380.
- H(+) + L-alanine zwitterion + pimeloyl-CoA(5-) <=> 8-amino-7-oxononanoic acid zwitterion + CoA + CO(2) in the intracellular. 6-Carboxyhexanoyl-CoA:L-alanine C-carboxyhexanoyltransferase (decarboxylating) (EC 2.3.1.47), encoded by Solca_1382.
- 8-amino-7-oxononanoic acid zwitterion + S-adenosyl-L-methionine <=> 7,8-diaminononanoate cation + S-adenosyl-4-methylthio-2-oxobutanoate in the intracellular. S-Adenosyl-L-methionine:8-amino-7-oxononanoate aminotransferase (EC 2.6.1.62), encoded by Solca_2078.
- 8-amino-7-oxononanoic acid zwitterion + CO(2) + holo-[acyl-carrier protein] <=> Pimelyl-[acyl-carrier protein] + L-alanine zwitterion in the intracellular. RXN-11484.c (EC 2.3.1.47), encoded by Solca_1382.
- CO(2) + holo-[acyl-carrier protein] + 3-Ketopimeloyl-[acp] methyl ester <=> carboxyacetyl-[acyl-carrier protein] + Glutaryl-[acp] methyl ester in the intracellular. glutaryl-[acp]-methyl-ester:malonyl-[acyl-carrier protein] C-acyltransferase (decarboxylating) (EC 2.3.1.179, 2.3.1.41), encoded by Solca_3403 or Solca_3620.
- H(+) + NADPH + Enoylglutaryl-[acp] methyl ester <=> NADP(+) + Glutaryl-[acp] methyl ester in the intracellular. glutaryl-[acp]-methyl-ester:NADP+ oxidoreductase (EC 1.3.1.10), encoded by Solca_0026.
- H(+) + NADPH + 3-Ketoglutaryl-[acp] methyl ester <=> NADP(+) + 3-Hydroxyglutaryl-[acp] methyl ester in the intracellular. 3-hydroxyglutaryl-[acp]-methyl-ester:NADP+ oxidoreductase (EC 1.1.1.100), encoded by Solca_0288 or Solca_1649 or Solca_3326.
- H(+) + NADPH + 3-Ketopimeloyl-[acp] methyl ester <=> NADP(+) + 3-Hydroxypimeloyl-[acp] methyl ester in the intracellular. 3-hydroxypimeloyl-[acp]-methyl-ester:NADP+ oxidoreductase (EC 1.1.1.100), encoded by Solca_0288 or Solca_1649 or Solca_3326.
- H(+) + NADPH + Enoylpimeloyl-[acp] methyl ester <=> Pimelyl-[acyl-carrier protein] methyl ester + NADP(+) in the intracellular. pimelyl-[acyl-carrier protein]-methyl-ester:NADP+ oxidoreductase (EC 1.3.1.10), encoded by Solca_0026.
- CO(2) + holo-[acyl-carrier protein] + 3-Ketoglutaryl-[acp] methyl ester <=> carboxyacetyl-[acyl-carrier protein] + Malonyl-[acp] methyl ester in the intracellular. malonyl-[acyl-carrier protein]-methyl-ester:malonyl-[acyl-carrier protein] C-acyltransferase (EC 2.3.1.179, 2.3.1.41), encoded by Solca_3403 or Solca_3620.

Genes: Solca_4108, Solca_1841, Solca_1380, Solca_2078, Solca_1382, Solca_0288, Solca_1649, Solca_3326, Solca_0026, Solca_3403, Solca_3620